One subsystem of Akkermansia (TobyL98/RP2_gutFBA), a genome-scale metabolic model of Akkermansia muciniphila ATCC BAA-835: 4 reactions and 2 genes.

- Water + mannotriose (beta-1,4) <-> D-Galactose + Melibiose in the cytosol. Alpha-galactosidase (EC 3.2.1.22), encoded by 349741.23.peg.1011 or 349741.23.peg.1401.
- Water + Stachyose <-> D-Galactose + Raffinose in the cytosol. a-galactosidase (stachyose), encoded by 349741.23.peg.1011 or 349741.23.peg.1401.
- Water + Raffinose -> D-Galactose + Sucrose in the cytosol. Raffinose galactohydrolase (EC 3.2.1, 3.2.1.22), encoded by 349741.23.peg.1011 or 349741.23.peg.1401.
- Water + Melibiose -> D-glucose + D-Galactose in the cytosol. a-galactosidase (melibiose) (EC 3.2.1.22), encoded by 349741.23.peg.1011 or 349741.23.peg.1401.

Subsystem: Plant polysaccharide degradation